AGORA2 Escherichia coli MP021017 5: genome-scale metabolic model of Escherichia coli MP021017 5 (version 2.01)
AGORA2 reconstructs the metabolism of human-associated microbes: drafts from KBase/ModelSEED refined with the DEMETER pipeline (Heinken et al. 2023, PMID 36658342).

The model has 3598 reactions, 3119 metabolites and 1386 genes. Metabolites by compartment: cytosol 1999, extracellular space 560, periplasm 560.

Subsystems (reactions, genes):
- Transport, periplasmatic: 1150, 0
- Exchange/demand reaction: 578, 111
- Glycerophospholipid metabolism: 208, 69
- Drug metabolism: 185, 4
- Fatty acid synthesis: 133, 15
- Nucleotide interconversion: 86, 74
- Arginine and proline metabolism: 44, 70
- Reactions with no subsystem: 41, 20
- Cell wall biosynthesis: 39, 39
- Glycolysis/gluconeogenesis: 38, 65
- Xenobiotics metabolism: 36, 38
- Valine, leucine, and isoleucine metabolism: 34, 39
- Phenylalanine metabolism: 34, 41
- Pyruvate metabolism: 33, 64
- Pentose and glucuronate interconversions: 30, 51
- Pentose phosphate pathway: 30, 42
- Lipopolysaccharide biosynthesis: 30, 30
- Folate metabolism: 29, 32
- Fructose and mannose metabolism: 29, 56
- Ubiquinone and other terpenoid-quinone biosynthesis: 28, 17
- Methionine and cysteine metabolism: 28, 36
- Starch and sucrose metabolism: 27, 31
- Citric acid cycle: 26, 42
- Flavonoid, isoflavonoid, and polyphenol metabolism: 23, 21
- Pyrimidine synthesis: 23, 21
- Glycine, serine, alanine, and threonine metabolism: 22, 40
- Fatty acid oxidation: 21, 21
- Vitamin B12 metabolism: 21, 14
- Lysine metabolism: 20, 24
- NAD metabolism: 20, 26
- Terpenoid backbone biosynthesis: 20, 17
- Biotin metabolism: 19, 12
- Glyoxylate and dicarboxylate metabolism: 18, 37
- Propanoate metabolism: 18, 35
- Tyrosine metabolism: 18, 30
- Tryptophan metabolism: 18, 28
- Peptide metabolism: 18, 9
- Purine catabolism: 17, 23
- Aminosugar metabolism: 17, 30
- Pyrimidine catabolism: 16, 19
- Vitamin B2 metabolism: 16, 20
- Histidine metabolism: 16, 18
- Vitamin B6 metabolism: 15, 20
- Thiamine metabolism: 15, 22
- Miscellaneous: 14, 27
- CoA synthesis: 13, 11
- Glutamate metabolism: 13, 23
- Purine synthesis: 13, 14
- Sphingolipid metabolism: 13, 9
- Sulfur metabolism: 12, 19
- Alanine and aspartate metabolism: 12, 21
- Glutathione metabolism: 11, 23
- Galactose metabolism: 11, 19
- Butanoate metabolism: 10, 11
- Heme synthesis: 9, 10
- Inositol phosphate metabolism: 9, 8
- Plant polysaccharide degradation: 8, 9
- Beta-alanine metabolism: 8, 18
- Urea cycle: 8, 20
- N-glycan degradation: 8, 8
- Ascorbate and aldarate metabolism: 7, 14
- Aminobenzoate degradation: 7, 9
- Nitrogen metabolism: 7, 6
- Bile acid metabolism: 6, 2
- Nucleotide sugar metabolism: 6, 16
- Others: 6, 8
- Vitamin A metabolism: 6, 11
- Methane metabolism: 5, 8
- Cholesterol metabolism: 5, 4
- O-glycan degradation: 5, 2
- Unassigned: 5, 8
- Toluene degradation: 4, 4
- Nucleotide salvage pathway: 4, 6
- Squalene and cholesterol synthesis: 4, 8
- Geraniol degradation: 4, 9
- Zeatin biosynthesis: 3, 3
- Fluorobenzoate degradation: 3, 1
- Benzoate degradation: 3, 2
- Tetrahydrobiopterin metabolism: 3, 2
- Primary amine metabolism: 3, 4
- Fatty acid biosynthesis: 3, 2
- ROS detoxification: 3, 8
- Atrazine degradation: 2, 2
- Steroid metabolism: 2, 4
- Biosynthesis of siderophore group nonribosomal peptides: 2, 2
- tRNA Charging: 2, 1
- Bile acid synthesis: 2, 9
- Taurine and hypotaurine metabolism: 2, 8
- Histone phosphorylation: 2, 5
- Limonene and pinene degradation: 2, 3
- Naphthalene degradation: 2, 4
- CoA catabolism: 2, 3
- Xylene degradation: 1, 1
- Carbon fixation pathways in prokaryotes: 1, 4
- Glycine, serine and threonine metabolism: 1, 1
- Ether lipid metabolism: 1, 1
- Transport, extracellular: 1, 0
- C5-branched dibasic acid metabolism: 1, 1
- Nicotine degradation: 1, 1
- Heparan sulfate degradation: 1, 1
- Glycosphingolipid metabolism: 1, 2
- Arachidonic acid metabolism: 1, 2
- D-Arginine and D-ornithine metabolism: 1, 2
- Cyanoamino acid metabolism: 1, 4
- Oxidative phosphorylation: 1, 2
- Lipoate metabolism: 1, 2
- Carbon fixation in photosynthetic organisms: 1, 1
- Isoquinoline alkaloid biosynthesis: 1, 1
- Selenoamino acid metabolism: 1, 3